Boundary Conditions - Biomarkers in Mus musculus
Subsystem of mitoMAP (james-os/Metabolic-pipeline), a genome-scale metabolic model of Mus musculus. It holds 17 reactions.

- Fumarate [cytosol] -> Fumarate [external]. FUMt mitoMap Fumarate transport, no gene assigned.
- Succinate [cytosol] -> Succinate [external]. SUMt mitoMap Succinate transport, no gene assigned.
- L-Citrulline [cytosol] -> L-Citrulline [external]. r0817 Citrulline transport, no gene assigned.
- H [external] + Ammonia [cytosol] <-> H [cytosol] + Ammonia [external]. NH4t3r ammonia transport via proton antiport, no gene assigned.
- Acetate [external] + H [external] <-> Acetate [cytosol] + H [cytosol]. ACt2r acetate reversible transport via proton symport, no gene assigned.
- Propanoate [cytosol] -> Propanoate [external]. PPAt Propanoate transport, diffusion, no gene assigned.
- 2-Hydroxybutanoic acid [cytosol] + H [cytosol] -> 2-Hydroxybutanoic acid [external] + H [external]. 2HBt2 2-hydroxybutyrate cotransport with proton, no gene assigned.
- Choline [cytosol] -> Choline [external]. CHOLtu Choline uniport, no gene assigned.
- Citrate [cytosol] + H [cytosol] -> Citrate [external] + H [external]. r1088 Citrate transport, no gene assigned.
- Isocitrate [cytosol] -> Isocitrate [external]. ICITt mitoMap Isocitrate transport, no gene assigned.
- Urea [cytosol] -> Urea [external]. UREAt Urea transport via facilitate diffusion, no gene assigned.
- Bilirubin [cytosol] -> Bilirubin [external]. r1512 Bilirubin transport, no gene assigned.
- N-(L-Arginino)succinate [cytosol] -> N-(L-Arginino)succinate [external]. ARGSUCt mitoMap Argininosuccinate transport, no gene assigned.
- (S)-Malate [cytosol] -> (S)-Malate [external]. MAL Lte Malate transport, no gene assigned.
- Oxaloacetate [cytosol] -> Oxaloacetate [external]. OAAt mitoMap Oxaloacetate transport, no gene assigned.
- 2-Oxoglutarate [cytosol] -> 2-Oxoglutarate [external]. AKGt mitoMap 2-Oxoglutarate transport, no gene assigned.
- 3-Mercaptolactate [cytosol] -> 3-Mercaptolactate [external]. MERCPLACt mitoMap 3-Mercaptolactate transport, no gene assigned.